# Glycine, serine and threonine metabolism - Blattabacterium sp. (Cryptocercus kyebangensis)
KEGG pathway blck00260
Organism: Blattabacterium sp. (Cryptocercus kyebangensis) (Prokaryotes > Bacteria > Bacteroidota > Blattabacterium)
Genes are placed on KEGG's reference pathway by orthology. The organism may not use every step.
Class: Metabolism > Amino acid metabolism

Glycine cleavage system (module M00621, complete in this genome):
1) Glycine + Lipoylprotein <=> [Protein]-S8-aminomethyldihydrolipoyllysine + CO2 (R03425, EC 1.4.4.2). Catalysed by glycine cleavage system P protein (glycine dehydrogenase): gcvP (DM815_03055).
2) [Protein]-S8-aminomethyldihydrolipoyllysine + Tetrahydrofolate <=> Dihydrolipoylprotein + 5,10-Methylenetetrahydrofolate + Ammonia (R04125, EC 2.1.2.10). Catalysed by glycine cleavage system T protein (aminomethyltransferase): gcvT (DM815_00920).
3) Dihydrolipoylprotein => Lipoylprotein. Dihydrolipoylprotein + NAD+ <=> Lipoylprotein + NADH + H+ (R03815, EC 1.8.1.4). Catalysed by dihydrolipoyl dehydrogenase: lpdA (DM815_00715), lpdA (DM815_01055).
4) From the substrate of step 2: Glycine + Tetrahydrofolate => Ammonia + 5,10-Methylenetetrahydrofolate. Glycine + Tetrahydrofolate + NAD+ <=> 5,10-Methylenetetrahydrofolate + Ammonia + CO2 + NADH + H+ (R01221, EC 1.4.1.27). Catalysed by glycine cleavage system P protein (glycine dehydrogenase): gcvP; dihydrolipoyl dehydrogenase: lpdA; glycine cleavage system T protein (aminomethyltransferase): gcvT; glycine cleavage system H protein: gcvH (DM815_02065).

Threonine biosynthesis, aspartate => homoserine => threonine (module M00018, partly present):
1) L-Aspartate => 4-Phospho-L-aspartate. ATP + L-Aspartate <=> ADP + 4-Phospho-L-aspartate (R00480, EC 2.7.2.4). Catalysed by bifunctional aspartokinase / homoserine dehydrogenase 1: DM815_02490.
2) 4-Phospho-L-aspartate => L-Aspartate 4-semialdehyde. L-Aspartate 4-semialdehyde + Orthophosphate + NADP+ <=> 4-Phospho-L-aspartate + NADPH + H+ (R02291, EC 1.2.1.11). Catalysed by aspartate-semialdehyde dehydrogenase: DM815_01470.
3) L-Aspartate 4-semialdehyde <=> L-Homoserine. L-Homoserine + NAD+ <=> L-Aspartate 4-semialdehyde + NADH + H+ (R01773, EC 1.1.1.3). Catalysed by bifunctional aspartokinase / homoserine dehydrogenase 1: DM815_02490. Alternatively: L-Homoserine + NADP+ <=> L-Aspartate 4-semialdehyde + NADPH + H+ (R01775, EC 1.1.1.3). Catalysed by bifunctional aspartokinase / homoserine dehydrogenase 1: DM815_02490.
4) L-Homoserine => O-Phospho-L-homoserine. Reaction R01771. No gene is listed for this step.
5) O-Phospho-L-homoserine => L-Threonine. Reaction R01466. No gene is listed for this step.

Serine biosynthesis, glycerate-3P => serine (module M00020, partly present):
1) 3-Phospho-D-glycerate <=> 3-Phosphonooxypyruvate. 3-Phospho-D-glycerate + NAD+ <=> 3-Phosphonooxypyruvate + NADH + H+ (R01513, EC 1.1.1.95). Catalysed by D-3-phosphoglycerate dehydrogenase / 2-oxoglutarate reductase: DM815_01395.
2) 3-Phosphonooxypyruvate <=> O-Phospho-L-serine. O-Phospho-L-serine + 2-Oxoglutarate <=> 3-Phosphonooxypyruvate + L-Glutamate (R04173, EC 2.6.1.52). Catalysed by phosphoserine aminotransferase: DM815_02120.
3) O-Phospho-L-serine => L-Serine. Reaction R00582. No gene is listed for this step.

Further reactions:
L-Serine => Phosphatidylserine. CDP-diacylglycerol + L-Serine <=> CMP + Phosphatidylserine (R01800, EC 2.7.8.8). Catalysed by CDP-diacylglycerol---serine O-phosphatidyltransferase: DM815_02650.
L-Serine => L-Tryptophan. L-Serine + Indoleglycerol phosphate <=> L-Tryptophan + D-Glyceraldehyde 3-phosphate + H2O (R02722, EC 4.2.1.20). Catalysed by tryptophan synthase alpha chain: DM815_02110; tryptophan synthase beta chain: trpB (DM815_02105).
2-Phospho-D-glycerate <=> 3-Phospho-D-glycerate (R01518, EC 5.4.2.12). Catalysed by 2,3-bisphosphoglycerate-independent phosphoglycerate mutase: DM815_01140.

Modules complete in this genome:
Glycine cleavage system (M00621)
